# Benzoate degradation - Allobosea sp. F3-2
KEGG pathway bof00362
Organism: Allobosea sp. F3-2 (Prokaryotes > Bacteria > Alphaproteobacteria > Allobosea)
Projected from a reference pathway through KEGG orthologs, so not all of it need apply to this organism.
Class: Metabolism > Xenobiotics biodegradation and metabolism

## Catechol ortho-cleavage, catechol => 3-oxoadipate (module M00568, partly present)
1) Catechol => cis,cis-Muconate. Catechol + Oxygen <=> cis,cis-Muconate (R00817, EC 1.13.11.1). Catalysed by catechol 1,2-dioxygenase: FQV39_13740, FQV39_24630.
2) cis,cis-Muconate <=> (S)-5-Oxo-2,5-dihydrofuran-2-acetate (R06989, EC 5.5.1.1). Catalysed by muconate cycloisomerase: FQV39_21735.
3) (S)-5-Oxo-2,5-dihydrofuran-2-acetate <=> 2-Oxo-2,3-dihydrofuran-5-acetate. Reaction R06990. No gene is listed for this step.
4) 2-Oxo-2,3-dihydrofuran-5-acetate => 3-Oxoadipate. 2-Oxo-2,3-dihydrofuran-5-acetate + H2O <=> 3-Oxoadipate (R02991, EC 3.1.1.24). Catalysed by 3-oxoadipate enol-lactonase: pcaD (FQV39_01915), FQV39_32785, FQV39_29930; 3-oxoadipate enol-lactonase / 4-carboxymuconolactone decarboxylase: pcaD (FQV39_22350), pcaD (FQV39_13470).

## Further reactions
- 2-Hydroxycyclohexane-1-carbonyl-CoA => 2-Oxocyclohexane-1-carbonyl-CoA. 2-Hydroxycyclohexane-1-carbonyl-CoA + NAD+ <=> 2-Oxocyclohexane-1-carbonyl-CoA + NADH + H+ (R05582, EC 1.1.1.-). Catalysed by 2-hydroxycyclohexanecarboxyl-CoA dehydrogenase: FQV39_09980.
- Cyclohexane-1-carboxylate => trans-4-Hydroxycyclohexanecarboxylate. Cyclohexane-1-carboxylate + 2 Reduced ferredoxin + Oxygen + 2 H+ <=> trans-4-Hydroxycyclohexanecarboxylate + 2 Oxidized ferredoxin + H2O (R13327, EC 1.14.15.40). Catalysed by ferredoxin, 2Fe-2S: FQV39_11255.
- Catechol => 2-Hydroxymuconate semialdehyde. Catechol + Oxygen <=> 2-Hydroxymuconate semialdehyde (R00816, EC 1.13.11.2). Catalysed by catechol 2,3-dioxygenase: FQV39_01610, FQV39_19185.
- 2-Hydroxy-2,4-pentadienoate => 4-Hydroxy-2-oxopentanoate. 2-Hydroxy-2,4-pentadienoate + H2O <=> 4-Hydroxy-2-oxopentanoate (R02601, EC 4.2.1.80). Catalysed by 2-keto-4-pentenoate hydratase: FQV39_08785.
- 2-Hydroxymuconate <=> gamma-Oxalocrotonate (R03966, EC 5.3.2.6). Catalysed by 4-oxalocrotonate tautomerase: FQV39_32625, FQV39_04100.
- Benzene-1,2,4-triol => 3-Hydroxy-cis,cis-muconate. Benzene-1,2,4-triol + Oxygen <=> 3-Hydroxy-cis,cis-muconate (R04061, EC 1.13.11.37). Catalysed by hydroxyquinol 1,2-dioxygenase: FQV39_05470.
- 2-Maleylacetate => 3-Oxoadipate. 3-Oxoadipate + NAD+ <=> 2-Maleylacetate + NADH + H+ (R02988, EC 1.3.1.32). Catalysed by maleylacetate reductase: FQV39_05455.
- 3-Oxoadipyl-CoA => Succinyl-CoA + Acetyl-CoA. Succinyl-CoA + Acetyl-CoA <=> CoA + 3-Oxoadipyl-CoA (R00829, EC 2.3.1.174). Catalysed by 3-oxoadipyl-CoA thiolase: pcaF (FQV39_14525).
- 2-Maleylacetate => 3-Oxoadipate. 3-Oxoadipate + NADP+ <=> 2-Maleylacetate + NADPH + H+ (R02989, EC 1.3.1.32). Catalysed by maleylacetate reductase: FQV39_05455.
- 3,4-Dihydroxybenzoate => 3-Carboxy-cis,cis-muconate. 3,4-Dihydroxybenzoate + Oxygen <=> 3-Carboxy-cis,cis-muconate (R01631, EC 1.13.11.3). Catalysed by protocatechuate 3,4-dioxygenase, alpha subunit: pcaG (FQV39_13680), pcaG (FQV39_03490), pcaG (FQV39_13510); protocatechuate 3,4-dioxygenase, beta subunit: pcaH (FQV39_13675), pcaH (FQV39_03485), pcaH (FQV39_13505).
- 3-Carboxy-cis,cis-muconate => 2-Carboxy-2,5-dihydro-5-oxofuran-2-acetate. 2-Carboxy-2,5-dihydro-5-oxofuran-2-acetate <=> 3-Carboxy-cis,cis-muconate (R03307, EC 5.5.1.2). Catalysed by 3-carboxy-cis,cis-muconate cycloisomerase: FQV39_22355.
- 2-Carboxy-2,5-dihydro-5-oxofuran-2-acetate <=> 2-Oxo-2,3-dihydrofuran-5-acetate. 2-Carboxy-2,5-dihydro-5-oxofuran-2-acetate <=> 2-Oxo-2,3-dihydrofuran-5-acetate + CO2 (R03470, EC 4.1.1.44). Catalysed by 4-carboxymuconolactone decarboxylase: FQV39_29355, FQV39_06805; 3-oxoadipate enol-lactonase / 4-carboxymuconolactone decarboxylase: pcaD.
- Parapyruvate => Pyruvate. Parapyruvate <=> 2 Pyruvate (R00008, EC 4.1.3.17). Catalysed by 4-hydroxy-4-methyl-2-oxoglutarate aldolase: ligK (FQV39_22240), FQV39_08610, FQV39_05925, FQV39_06405, FQV39_30845, FQV39_21805.
- 4-Hydroxybenzoate <=> 3,4-Dihydroxybenzoate. 4-Hydroxybenzoate + Oxygen + NADPH + H+ <=> 3,4-Dihydroxybenzoate + NADP+ + H2O (R01298, EC 1.14.13.2). Catalysed by p-hydroxybenzoate 3-monooxygenase: pobA (FQV39_22340).
- 3-Hydroxypimeloyl-CoA => 3-Oxopimeloyl-CoA. 3-Hydroxypimeloyl-CoA + NAD+ <=> 3-Oxopimeloyl-CoA + NADH + H+ (R05305, EC 1.1.1.35). Catalysed by 3-hydroxyacyl-CoA dehydrogenase / enoyl-CoA hydratase / 3-hydroxybutyryl-CoA epimerase: FQV39_12600; 3-hydroxyacyl-CoA dehydrogenase: FQV39_17520, FQV39_32865.
- Glutaryl-CoA => Crotonoyl-CoA. Glutaryl-CoA + Electron-transferring flavoprotein <=> Crotonoyl-CoA + Reduced electron-transferring flavoprotein + CO2 (R02488, EC 1.3.8.6). Catalysed by glutaryl-CoA dehydrogenase: FQV39_13135.
- Crotonoyl-CoA => (S)-3-Hydroxybutanoyl-CoA. (S)-3-Hydroxybutanoyl-CoA <=> Crotonoyl-CoA + H2O (R03026, EC 4.2.1.17). Catalysed by enoyl-CoA hydratase: FQV39_18495; 3-hydroxyacyl-CoA dehydrogenase / enoyl-CoA hydratase / 3-hydroxybutyryl-CoA epimerase: FQV39_12600.
- (S)-3-Hydroxybutanoyl-CoA => Acetoacetyl-CoA. (S)-3-Hydroxybutanoyl-CoA + NADP+ <=> Acetoacetyl-CoA + NADPH + H+ (R01976, EC 1.1.1.157). Catalysed by 3-hydroxybutyryl-CoA dehydrogenase: FQV39_24210.
- Acetoacetyl-CoA => Acetyl-CoA. 2 Acetyl-CoA <=> CoA + Acetoacetyl-CoA (R00238, EC 2.3.1.9). Catalysed by acetyl-CoA C-acetyltransferase: FQV39_25135, FQV39_12605, FQV39_17350, FQV39_32810.
- (1E)-4-Oxobut-1-ene-1,2,4-tricarboxylate => 4-Carboxy-4-hydroxy-2-oxoadipate. 4-Carboxy-4-hydroxy-2-oxoadipate <=> (1E)-4-Oxobut-1-ene-1,2,4-tricarboxylate + H2O (R04478, EC 4.2.1.83). Catalysed by 4-oxalomesaconate hydratase: FQV39_22235.
- 4-Carboxy-4-hydroxy-2-oxoadipate <=> Oxaloacetate + Pyruvate (R00350, EC 4.1.3.17). Catalysed by 4-hydroxy-4-methyl-2-oxoglutarate aldolase: ligK, FQV39_08610, FQV39_05925, FQV39_06405, FQV39_30845, FQV39_21805.
- (1E)-4-Oxobut-1-ene-1,2,4-tricarboxylate <=> (1E,3E)-4-Hydroxybuta-1,3-diene-1,2,4-tricarboxylate (R07839, EC 5.3.2.8). Catalysed by 4-oxalomesaconate tautomerase: FQV39_22230.
- 3-Sulfocatechol => 2-Hydroxymuconate. 3-Sulfocatechol + Oxygen + H2O <=> 2-Hydroxymuconate + Sulfite (R07795, EC 1.13.11.2). Catalysed by catechol 2,3-dioxygenase: FQV39_01610, FQV39_19185.

## Compounds on the reference map, across all species
Pyruvate; Acetyl-CoA; Oxaloacetate; Acetaldehyde; Catechol; Succinyl-CoA; Phenol; 4-Hydroxybenzoate; Benzoate; 2,3-Dihydroxybenzoate; 3,4-Dihydroxybenzoate; Acetoacetyl-CoA; Benzoyl-CoA; Glutaryl-CoA; Hydroquinone; 3-Hydroxybenzoate; 2-Hydroxy-2,4-pentadienoate; 2,5-Dihydroxybenzoate; 2-Hydroxymuconate semialdehyde; 3-Oxoadipate; Crotonoyl-CoA; Pimeloyl-CoA; (S)-3-Hydroxybutanoyl-CoA; 3-Carboxy-cis,cis-muconate; 2-Carboxy-2,5-dihydro-5-oxofuran-2-acetate; Benzene; Resorcinol; 2-Maleylacetate; 3-Oxoadipyl-CoA; Glutaconyl-1-CoA; cis,cis-Muconate; 2-Hydroxymuconate; 4-Methoxybenzoate; Benzene-1,2,4-triol; 4-Hydroxybenzoyl-CoA; gamma-Oxalocrotonate; 2-Oxo-2,3-dihydrofuran-5-acetate; 4-Hydroxy-2-oxopentanoate; 2-Pyrone-4,6-dicarboxylate; 3-Hydroxy-cis,cis-muconate; 4-Oxocyclohexanecarboxylate; cis-1,2-Dihydrobenzene-1,2-diol; 4-Carboxy-4-hydroxy-2-oxoadipate; (1E,3E)-4-Hydroxybuta-1,3-diene-1,2,4-tricarboxylate; trans-4-Hydroxycyclohexanecarboxylate; (1E)-4-Oxobut-1-ene-1,2,4-tricarboxylate; 3-Carboxy-2-hydroxymuconate semialdehyde; 4-Carboxy-2-hydroxymuconate semialdehyde; 3-Carboxy-2,5-dihydro-5-oxofuran-2-acetate; 2-Hydroxy-2-hydropyrone-4,6-dicarboxylate; Parapyruvate; 4-Methylene-2-oxoglutarate; (1R,6S)-1,6-Dihydroxycyclohexa-2,4-diene-1-carboxylate; Cyclohexa-1,5-diene-1-carbonyl-CoA; 2-Aminobenzenesulfonate; 3-Sulfocatechol; 3-Hydroxypimeloyl-CoA; 3-Oxopimeloyl-CoA; 6-Carboxyhex-2-enoyl-CoA; 6-Hydroxycyclohex-1-ene-1-carbonyl-CoA; Cyclohexa-2,5-diene-1-carbonyl-CoA; Cyclohexa-1,4-diene-1-carbonyl-CoA; Cyclohex-1-ene-1-carbonyl-CoA; 2-Hydroxycyclohexane-1-carbonyl-CoA; 2-Oxocyclohexane-1-carbonyl-CoA; 6-Oxocyclohex-1-ene-1-carbonyl-CoA; Cyclohexane-1-carboxylate; Cyclohexane-1-carbonyl-CoA; 5-Carboxy-2-pentenoyl-CoA; (S)-5-Oxo-2,5-dihydrofuran-2-acetate; 3,4-Didehydroadipyl-CoA; 3,4-Didehydroadipyl-CoA semialdehyde; 2,3-Epoxy-2,3-dihydrobenzoyl-CoA; 2,6-Dihydroxybenzoate; cis-4-Hydroxycyclohexane-1-carboxylate; 4-Oxocyclohex-2-ene-1-carboxylate; 4-Oxocyclohex-2,5-dienecarboxylate

## Related pathways
- Glycolysis / Gluconeogenesis; Citrate cycle (TCA cycle); Tyrosine metabolism; Phenylalanine metabolism; Chlorocyclohexane and chlorobenzene degradation; Aminobenzoate degradation; Folate biosynthesis
